Sphingolipid metabolism - Chryseobacterium sp. Y16C
KEGG pathway chrt00600
Organism: Chryseobacterium sp. Y16C (Prokaryotes > Bacteria > Bacteroidota > Chryseobacterium)
Derived from the reference map by orthology, which does not show that the pathway is active here.
Only part of this genome's gene assignments is listed here.
Class: Metabolism > Lipid metabolism

[Reactions]
- Digalactosylceramide => Galactosylceramide. Digalactosylceramide + H2O <=> Galactosylceramide + D-Galactose (R04019, EC 3.2.1.22). Catalysed by alpha-galactosidase: MKS83_01095.
- Glucosylceramide => N-Acylsphingosine. Glucosylceramide + H2O <=> D-Glucose + N-Acylsphingosine (R01498, EC 3.2.1.45). Catalysed by glucosylceramidase: MKS83_02220.
- alpha-D-Galactosyl-(1->4)-beta-D-galactosyl-(1->4)-beta-D-glucosyl-(1<->1)-ceramide => Lactosylceramide. alpha-D-Galactosyl-(1->4)-beta-D-galactosyl-(1->4)-beta-D-glucosyl-(1<->1)-ceramide + H2O <=> D-Galactose + Lactosylceramide (R03618, EC 3.2.1.22). Catalysed by alpha-galactosidase: MKS83_01095.
- D-Glucosylsphingosine => Sphingosine. D-Glucosylsphingosine + H2O <=> D-Glucose + Sphingosine (R13178, EC 3.2.1.45). Catalysed by glucosylceramidase: MKS83_02220.
